One subsystem of Generic genome-scale metabolic model of Homo sapiens (QuantitativeBiology/ai-hackathon-humangem), a genome-scale metabolic model of Homo sapiens: 67 reactions and 14 genes.

1. Butanoate:CoA ligase (AMP-forming), EC 6.2.1.2
   ATP + butyrate + CoA => AMP + butyryl-CoA + PPi  (cytosol)
   Genes: ACSM3 or ACSM2B or ACSM1 or ACSM5 or ACSM2A or ACSM4
   Rhea 46172; KEGG R01176; MetaNetX MNXR147173

2. medium-chain acyl-CoA ligase (valeric acid), EC 6.2.1.2
   ATP + CoA + valeric acid => AMP + pentanoyl-CoA + PPi  (cytosol)
   Genes: ACSM3 or ACSM2B or ACSM1 or ACSM5 or ACSM2A or ACSM4
   Rhea 46168; MetaNetX MNXR189494

3. medium-chain acyl-CoA ligase (hexanoic acid), EC 6.2.1.2
   ATP + CoA + hexanoic acid => AMP + hexanoyl-CoA + PPi  (cytosol)
   Genes: ACSM3 or ACSM2B or ACSM1 or ACSM5 or ACSM2A or ACSM4
   Rhea 43740; MetaNetX MNXR189291

4. medium-chain acyl-CoA ligase (heptylic acid), EC 6.2.1.2
   ATP + CoA + heptylic acid => AMP + heptanoyl-CoA + PPi  (cytosol)
   Genes: ACSM3 or ACSM2B or ACSM1 or ACSM5 or ACSM2A or ACSM4
   Rhea 44088; MetaNetX MNXR189488

5. medium-chain acyl-CoA ligase (octanoic acid), EC 6.2.1.2
   ATP + CoA + octanoic acid => AMP + octanoyl-CoA + PPi  (cytosol)
   Genes: ACSM3 or ACSM2B or ACSM1 or ACSM5 or ACSM2A or ACSM4
   Rhea 33631; MetaNetX MNXR191037

6. medium-chain acyl-CoA ligase (nonanoic acid), EC 6.2.1.2
   ATP + CoA + nonanoic acid => AMP + nonanoyl-CoA + PPi  (cytosol)
   Genes: ACSM3 or ACSM2B or ACSM1 or ACSM5 or ACSM2A or ACSM4
   Rhea 54952; MetaNetX MNXR131750

7. medium-chain acyl-CoA ligase (decanoic acid), EC 6.2.1.2
   ATP + CoA + decanoic acid => AMP + decanoyl-CoA + PPi  (cytosol)
   Genes: ACSM3 or ACSM2B or ACSM1 or ACSM5 or ACSM2A or ACSM4
   Rhea 33627; MetaNetX MNXR190996

8. medium-chain acyl-CoA ligase (undecylic acid), EC 6.2.1.2
   ATP + CoA + undecylic acid => AMP + PPi + undecanoyl-CoA  (cytosol)
   Genes: ACSM3 or ACSM2B or ACSM1 or ACSM5 or ACSM2A or ACSM4
   Rhea 44080; MetaNetX MNXR158252

9. long-chain-fatty-acid-CoA ligase (lauric acid), EC 6.2.1.3
   ATP + CoA + lauric acid => AMP + lauroyl-CoA + PPi  (cytosol)
   Genes: ACSL4 or ACSBG1 or ACSL3 or ACSBG2 or SLC27A2 or ACSL1 or ACSL6 or ACSL5
   Rhea 33623; MetaNetX MNXR191000

10. long-chain-fatty-acid-CoA ligase (tridecylic acid), EC 6.2.1.3
   ATP + CoA + tridecylic acid => AMP + PPi + tridecanoyl-CoA  (cytosol)
   Genes: ACSL4 or ACSBG1 or ACSL3 or ACSBG2 or SLC27A2 or ACSL1 or ACSL6 or ACSL5
   MetaNetX MNXR158254

11. long-chain-fatty-acid-CoA ligase (myristic acid), EC 6.2.1.3
   ATP + CoA + myristic acid => AMP + myristoyl-CoA + PPi  (cytosol)
   Genes: ACSL4 or ACSBG1 or ACSL3 or ACSBG2 or SLC27A2 or ACSL1 or ACSL6 or ACSL5
   Rhea 33619; MetaNetX MNXR191004

12. long-chain-fatty-acid-CoA ligase ((9E)-tetradecenoic acid), EC 6.2.1.3
   (9E)-tetradecenoic acid + ATP + CoA => (9E)-tetradecenoyl-CoA + AMP + PPi  (cytosol)
   Genes: ACSL4 or ACSBG1 or ACSL3 or ACSBG2 or SLC27A2 or ACSL1 or ACSL6 or ACSL5

13. long-chain-fatty-acid-CoA ligase ((7Z)-tetradecenoic acid), EC 6.2.1.3
   (7Z)-tetradecenoic acid + ATP + CoA => (7Z)-tetradecenoyl-CoA + AMP + PPi  (cytosol)
   Genes: ACSL4 or ACSBG1 or ACSL3 or ACSBG2 or SLC27A2 or ACSL1 or ACSL6 or ACSL5

14. long-chain-fatty-acid-CoA ligase (physeteric acid), EC 6.2.1.3
   ATP + CoA + physeteric acid => 5-tetradecenoyl-CoA + AMP + PPi  (cytosol)
   Genes: ACSL4 or ACSBG1 or ACSL3 or ACSBG2 or SLC27A2 or ACSL1 or ACSL6 or ACSL5
   MetaNetX MNXR158262

15. long-chain-fatty-acid-CoA ligase (pentadecylic acid), EC 6.2.1.3
   ATP + CoA + pentadecylic acid => AMP + pentadecanoyl-CoA + PPi  (cytosol)
   Genes: ACSL4 or ACSBG1 or ACSL3 or ACSBG2 or SLC27A2 or ACSL1 or ACSL6 or ACSL5
   MetaNetX MNXR168455

16. Palmitate:CoA ligase (AMP-forming), EC 6.2.1.3
   ATP + CoA + palmitate => AMP + palmitoyl-CoA + PPi  (cytosol)
   Genes: ACSL4 or ACSBG1 or ACSL3 or ACSBG2 or SLC27A2 or ACSL1 or ACSL6 or ACSL5
   Evidence: PMID 8584017, 10548543, 17379924, 17681178, 10548543
   Rhea 30751; KEGG R01280; MetaNetX MNXR191008

17. long-chain-fatty-acid-CoA ligase (palmitolate), EC 6.2.1.3
   ATP + CoA + palmitolate => AMP + palmitoleoyl-CoA + PPi  (cytosol)
   Genes: ACSL4 or ACSBG1 or ACSL3 or ACSBG2 or SLC27A2 or ACSL1 or ACSL6 or ACSL5
   Evidence: PMID 8584017, 9784915, 10479480
   Rhea 33647; MetaNetX MNXR191014

18. long-chain-fatty-acid-CoA ligase (7-palmitoleic acid), EC 6.2.1.3
   7-palmitoleic acid + ATP + CoA => 7-hexadecenoyl-CoA + AMP + PPi  (cytosol)
   Genes: ACSL4 or ACSBG1 or ACSL3 or ACSBG2 or SLC27A2 or ACSL1 or ACSL6 or ACSL5

19. long-chain-fatty-acid-CoA ligase (margaric acid), EC 6.2.1.3
   ATP + CoA + margaric acid => AMP + heptadecanoyl-CoA + PPi  (cytosol)
   Genes: ACSL4 or ACSBG1 or ACSL3 or ACSBG2 or SLC27A2 or ACSL1 or ACSL6 or ACSL5
   Rhea 44084; MetaNetX MNXR191016

20. long-chain-fatty-acid-CoA ligase ((10Z)-heptadecenoic acid), EC 6.2.1.3
   (10Z)-heptadecenoic acid + ATP + CoA => (10Z)-heptadecenoyl-CoA + AMP + PPi  (cytosol)
   Genes: ACSL4 or ACSBG1 or ACSL3 or ACSBG2 or SLC27A2 or ACSL1 or ACSL6 or ACSL5

21. long-chain-fatty-acid-CoA ligase (9-heptadecylenic acid), EC 6.2.1.3
   9-heptadecylenic acid + ATP + CoA => 9-heptadecenoyl-CoA + AMP + PPi  (cytosol)
   Genes: ACSL4 or ACSBG1 or ACSL3 or ACSBG2 or SLC27A2 or ACSL1 or ACSL6 or ACSL5

22. long-chain-fatty-acid-CoA ligase (stearate), EC 6.2.1.3
   ATP + CoA + stearate => AMP + PPi + stearoyl-CoA  (cytosol)
   Genes: ACSL4 or ACSBG1 or ACSL3 or SLC27A2 or ACSL1 or ACSL6 or ACSL5
   Evidence: PMID 8584017
   Rhea 33615; MetaNetX MNXR137208

23. long-chain-fatty-acid-CoA ligase ((13Z)-octadecenoic acid), EC 6.2.1.3
   (13Z)-octadecenoic acid + ATP + CoA => (13Z)-octadecenoyl-CoA + AMP + PPi  (cytosol)
   Genes: ACSL4 or ACSBG1 or ACSL3 or ACSBG2 or SLC27A2 or ACSL1 or ACSL6 or ACSL5

24. long-chain-fatty-acid-CoA ligase (cis-vaccenic acid), EC 6.2.1.3
   ATP + cis-vaccenic acid + CoA => AMP + cis-vaccenoyl-CoA + PPi  (cytosol)
   Genes: ACSL4 or ACSBG1 or ACSL3 or ACSBG2 or SLC27A2 or ACSL1 or ACSL6 or ACSL5

25. long-chain-fatty-acid-CoA ligase (oleate), EC 6.2.1.3
   ATP + CoA + oleate => AMP + oleoyl-CoA + PPi  (cytosol)
   Genes: ACSL4 or ACSBG1 or ACSL3 or ACSBG2 or SLC27A2 or ACSL1 or ACSL6 or ACSL5
   Evidence: PMID 8584017
   Rhea 33607; MetaNetX MNXR151340

26. long-chain-fatty-acid-CoA ligase (elaidate), EC 6.2.1.3
   ATP + CoA + elaidate => (9E)-octadecenoyl-CoA + AMP + PPi  (cytosol)
   Genes: ACSL4 or ACSBG1 or ACSL3 or ACSBG2 or SLC27A2 or ACSL1 or ACSL6 or ACSL5

27. long-chain-fatty-acid-CoA ligase ((7Z)-octadecenoic acid), EC 6.2.1.3
   (7Z)-octadecenoic acid + ATP + CoA => (13Z)-octadecenoyl-CoA + AMP + PPi  (cytosol)
   Genes: ACSL4 or ACSBG1 or ACSL3 or ACSBG2 or SLC27A2 or ACSL1 or ACSL6 or ACSL5

28. long-chain-fatty-acid-CoA ligase ((6Z,9Z)-octadecadienoic acid), EC 6.2.1.3
   (6Z,9Z)-octadecadienoic acid + ATP + CoA => (6Z,9Z)-octadecadienoyl-CoA + AMP + PPi  (cytosol)
   Genes: ACSL4 or ACSBG1 or ACSL3 or ACSBG2 or SLC27A2 or ACSL1 or ACSL6 or ACSL5

29. long-chain-fatty-acid-CoA ligase (nonadecylic acid), EC 6.2.1.3
   ATP + CoA + nonadecylic acid => AMP + nonadecanoyl-CoA + PPi  (cytosol)
   Genes: ACSL4 or ACSBG1 or ACSL3 or ACSBG2 or SLC27A2 or ACSL1 or ACSL6 or ACSL5
   Rhea 44092; MetaNetX MNXR190368

30. long-chain-fatty-acid-CoA ligase (eicosanoate), EC 6.2.1.3
   ATP + CoA + eicosanoate => AMP + eicosanoyl-CoA + PPi  (cytosol)
   Genes: ACSL4 or ACSBG1 or ACSL3 or ACSBG2 or SLC27A2 or ACSL1 or ACSL6 or ACSL5
   Rhea 46211, 46208; MetaNetX MNXR190233

31. long-chain-fatty-acid-CoA ligase ((13Z)-eicosenoic acid), EC 6.2.1.3
   (13Z)-eicosenoic acid + ATP + CoA => (13Z)-eicosenoyl-CoA + AMP + PPi  (cytosol)
   Genes: ACSL4 or ACSBG1 or ACSL3 or ACSBG2 or SLC27A2 or ACSL1 or ACSL6 or ACSL5
   MetaNetX MNXR158293

32. long-chain-fatty-acid-CoA ligase (cis-gondoic acid), EC 6.2.1.3
   ATP + cis-gondoic acid + CoA => (11Z)-eicosenoyl-CoA + AMP + PPi  (cytosol)
   Genes: ACSL4 or ACSBG1 or ACSL3 or ACSBG2 or SLC27A2 or ACSL1 or ACSL6 or ACSL5
   MetaNetX MNXR158296

33. long-chain-fatty-acid-CoA ligase (9-eicosenoic acid), EC 6.2.1.3
   9-eicosenoic acid + ATP + CoA => 9-eicosenoyl-CoA + AMP + PPi  (cytosol)
   Genes: ACSL4 or ACSBG1 or ACSL3 or ACSBG2 or SLC27A2 or ACSL1 or ACSL6 or ACSL5

34. long-chain-fatty-acid-CoA ligase (8,11-eicosadienoic acid), EC 6.2.1.3
   8,11-eicosadienoic acid + ATP + CoA => (8Z,11Z)-eicosadienoyl-CoA + AMP + PPi  (cytosol)
   Genes: ACSL4 or ACSBG1 or ACSL3 or ACSBG2 or SLC27A2 or ACSL1 or ACSL6 or ACSL5

35. long-chain-fatty-acid-CoA ligase (mead acid), EC 6.2.1.3
   ATP + CoA + mead acid => (5Z,8Z,11Z)-eicosatrienoyl-CoA + AMP + PPi  (cytosol)
   Genes: ACSL4 or ACSBG1 or ACSL3 or ACSBG2 or SLC27A2 or ACSL1 or ACSL6 or ACSL5

36. long-chain-fatty-acid-CoA ligase (heneicosanoic acid), EC 6.2.1.3
   ATP + CoA + heneicosanoic acid => AMP + heneicosanoyl-CoA + PPi  (cytosol)
   Genes: ACSL4 or ACSBG1 or ACSL3 or ACSBG2 or SLC27A2 or ACSL1 or ACSL6 or ACSL5
   MetaNetX MNXR158306

37. long-chain-fatty-acid-CoA ligase (behenic acid), EC 6.2.1.3
   ATP + behenic acid + CoA => AMP + docosanoyl-CoA + PPi  (cytosol)
   Genes: ACSL4 or ACSBG1 or ACSL3 or ACSBG2 or SLC27A2 or ACSL1 or ACSL6 or ACSL5
   Rhea 33635; MetaNetX MNXR166897

38. long-chain-fatty-acid-CoA ligase (cis-erucic acid), EC 6.2.1.3
   ATP + cis-erucic acid + CoA => (13Z)-docosenoyl-CoA + AMP + PPi  (cytosol)
   Genes: ACSL4 or ACSBG1 or ACSL3 or ACSBG2 or SLC27A2 or ACSL1 or ACSL6 or ACSL5
   MetaNetX MNXR155971

39. long-chain-fatty-acid-CoA ligase (cis-cetoleic acid), EC 6.2.1.3
   ATP + cis-cetoleic acid + CoA => (11Z)-docosenoyl-CoA + AMP + PPi  (cytosol)
   Genes: ACSL4 or ACSBG1 or ACSL3 or ACSBG2 or SLC27A2 or ACSL1 or ACSL6 or ACSL5
   MetaNetX MNXR158312

40. long-chain-fatty-acid-CoA ligase (tricosanoic acid), EC 6.2.1.3
   ATP + CoA + tricosanoic acid => AMP + PPi + tricosanoyl-CoA  (cytosol)
   Genes: ACSL4 or ACSBG1 or ACSL3 or ACSBG2 or SLC27A2 or ACSL1 or ACSL6 or ACSL5
   MetaNetX MNXR158315

41. long-chain-fatty-acid-CoA ligase (lignocerate), EC 6.2.1.3
   ATP + CoA + lignocerate => AMP + PPi + tetracosanoyl-CoA  (cytosol)
   Genes: ACSL4 or ACSBG1 or ACSL3 or ACSBG2 or SLC27A2 or ACSL1 or ACSL6 or ACSL5
   Rhea 33639; MetaNetX MNXR191031

42. long-chain-fatty-acid-CoA ligase (nervonic acid), EC 6.2.1.3
   ATP + CoA + nervonic acid => (15Z)-tetracosenoyl-CoA + AMP + PPi  (cytosol)
   Genes: ACSL4 or ACSBG1 or ACSL3 or ACSBG2 or SLC27A2 or ACSL1 or ACSL6 or ACSL5
   MetaNetX MNXR191033

43. long-chain-fatty-acid-CoA ligase (cerotic acid), EC 6.2.1.3
   ATP + cerotic acid + CoA => AMP + hexacosanoyl-CoA + PPi  (cytosol)
   Genes: ACSL4 or ACSBG1 or ACSL3 or ACSBG2 or SLC27A2 or ACSL1 or ACSL6 or ACSL5
   Rhea 43748; MetaNetX MNXR191035

44. long-chain-fatty-acid-CoA ligase (ximenic acid), EC 6.2.1.3
   ATP + CoA + ximenic acid => AMP + hexacosenoyl-CoA + PPi  (cytosol)
   Genes: ACSL4 or ACSBG1 or ACSL3 or ACSBG2 or SLC27A2 or ACSL1 or ACSL6 or ACSL5
   MetaNetX MNXR158319

45. long-chain-fatty-acid-CoA ligase (linolenate), EC 6.2.1.3
   ATP + CoA + linolenate => AMP + linolenoyl-CoA + PPi  (cytosol)
   Genes: ACSL4 or ACSBG1 or ACSL3 or ACSBG2 or SLC27A2 or ACSL1 or ACSL6 or ACSL5
   Rhea 44936; MetaNetX MNXR175545

46. long-chain-fatty-acid-CoA ligase (stearidonic acid), EC 6.2.1.3
   ATP + CoA + stearidonic acid => (6Z,9Z,12Z,15Z)-octadecatetraenoyl-CoA + AMP + PPi  (cytosol)
   Genes: ACSL4 or ACSBG1 or ACSL3 or ACSBG2 or SLC27A2 or ACSL1 or ACSL6 or ACSL5
   MetaNetX MNXR99179

47. long-chain-fatty-acid-CoA ligase (omega-3-arachidonic acid), EC 6.2.1.3
   ATP + CoA + omega-3-arachidonic acid => (8Z,11Z,14Z,17Z)-eicosatetraenoyl-CoA + AMP + PPi  (cytosol)
   Genes: ACSL4 or ACSBG1 or ACSL3 or ACSBG2 or SLC27A2 or ACSL1 or ACSL6 or ACSL5
   MetaNetX MNXR99184

48. long-chain-fatty-acid-CoA ligase (EPA), EC 6.2.1.3
   ATP + CoA + EPA => (5Z,8Z,11Z,14Z,17Z)-eicosapentaenoyl-CoA + AMP + PPi  (cytosol)
   Genes: ACSL4 or ACSBG1 or ACSL3 or ACSBG2 or SLC27A2 or ACSL1 or ACSL6 or ACSL5
   Evidence: PMID 10479480, 9784915, 10479480, 9784915
   Rhea 67848; MetaNetX MNXR191535

49. long-chain-fatty-acid-CoA ligase (DPA), EC 6.2.1.3
   ATP + CoA + DPA => (7Z,10Z,13Z,16Z,19Z)-docosapentaenoyl-CoA + AMP + PPi  (cytosol)
   Genes: ACSL4 or ACSBG1 or ACSL3 or ACSBG2 or SLC27A2 or ACSL1 or ACSL6 or ACSL5
   MetaNetX MNXR99189

50. long-chain-fatty-acid-CoA ligase ((9Z,12Z,15Z,18Z,21Z)-TPA), EC 6.2.1.3
   (9Z,12Z,15Z,18Z,21Z)-TPA + ATP + CoA => (9Z,12Z,15Z,18Z,21Z)-tetracosapentaenoyl-CoA + AMP + PPi  (cytosol)
   Genes: ACSL4 or ACSBG1 or ACSL3 or ACSBG2 or SLC27A2 or ACSL1 or ACSL6 or ACSL5
   MetaNetX MNXR99196

51. long-chain-fatty-acid-CoA ligase ((6Z,9Z,12Z,15Z,18Z,21Z)-THA), EC 6.2.1.3
   (6Z,9Z,12Z,15Z,18Z,21Z)-THA + ATP + CoA => (6Z,9Z,12Z,15Z,18Z,21Z)-tetracosahexaenoyl-CoA + AMP + PPi  (cytosol)
   Genes: ACSL4 or ACSBG1 or ACSL3 or ACSBG2 or SLC27A2 or ACSL1 or ACSL6 or ACSL5
   Evidence: PMID 9784915, 9784915

52. long-chain-fatty-acid-CoA ligase (DHA), EC 6.2.1.3
   ATP + CoA + DHA => (4Z,7Z,10Z,13Z,16Z,19Z)-docosahexaenoyl-CoA + AMP + PPi  (cytosol)
   Genes: ACSL4 or ACSBG1 or ACSL3 or ACSBG2 or SLC27A2 or ACSL1 or ACSL6 or ACSL5
   Rhea 44932; MetaNetX MNXR168587

53. long-chain-fatty-acid-CoA ligase ((11Z,14Z,17Z)-eicosatrienoic acid), EC 6.2.1.3
   (11Z,14Z,17Z)-eicosatrienoic acid + ATP + CoA => (11Z,14Z,17Z)-eicosatrienoyl-CoA + AMP + PPi  (cytosol)
   Genes: ACSL4 or ACSBG1 or ACSL3 or ACSBG2 or SLC27A2 or ACSL1 or ACSL6 or ACSL5
   MetaNetX MNXR158332

54. long-chain-fatty-acid-CoA ligase (13,16,19-docosatrienoic acid), EC 6.2.1.3
   13,16,19-docosatrienoic acid + ATP + CoA => 13,16,19-docosatrienoyl-CoA + AMP + PPi  (cytosol)
   Genes: ACSL4 or ACSBG1 or ACSL3 or ACSBG2 or SLC27A2 or ACSL1 or ACSL6 or ACSL5
   MetaNetX MNXR158334

55. long-chain-fatty-acid-CoA ligase (10,13,16,19-docosatetraenoic acid), EC 6.2.1.3
   10,13,16,19-docosatetraenoic acid + ATP + CoA => 10,13,16,19-docosatetraenoyl-CoA + AMP + PPi  (cytosol)
   Genes: ACSL4 or ACSBG1 or ACSL3 or ACSBG2 or SLC27A2 or ACSL1 or ACSL6 or ACSL5
   MetaNetX MNXR158337

56. long-chain-fatty-acid-CoA ligase (12,15,18,21-tetracosatetraenoic acid), EC 6.2.1.3
   12,15,18,21-tetracosatetraenoic acid + ATP + CoA => 12,15,18,21-tetracosatetraenoyl-CoA + AMP + PPi  (cytosol)
   Genes: ACSL4 or ACSBG1 or ACSL3 or ACSBG2 or SLC27A2 or ACSL1 or ACSL6 or ACSL5
   MetaNetX MNXR158340

57. long-chain-fatty-acid-CoA ligase (linoleate), EC 6.2.1.3
   ATP + CoA + linoleate => AMP + linoleoyl-CoA + PPi  (cytosol)
   Genes: ACSL4 or ACSBG1 or ACSL3 or ACSBG2 or SLC27A2 or ACSL1 or ACSL6 or ACSL5
   Evidence: PMID 8584017
   Rhea 33651; MetaNetX MNXR153482

58. long-chain-fatty-acid-CoA ligase (gamma-linolenate), EC 6.2.1.3
   ATP + CoA + gamma-linolenate => AMP + gamma-linolenoyl-CoA + PPi  (cytosol)
   Genes: ACSL4 or ACSBG1 or ACSL3 or ACSBG2 or SLC27A2 or ACSL1 or ACSL6 or ACSL5
   Evidence: PMID 8584017
   MetaNetX MNXR191020

59. long-chain-fatty-acid-CoA ligase (dihomo-gamma-linolenate), EC 6.2.1.3
   ATP + CoA + dihomo-gamma-linolenate => AMP + dihomo-gamma-linolenoyl-CoA + PPi  (cytosol)
   Genes: ACSL4 or ACSBG1 or ACSL3 or ACSBG2 or SLC27A2 or ACSL1 or ACSL6 or ACSL5
   MetaNetX MNXR99182

60. Arachidonate:CoA ligase (AMP-forming), EC 6.2.1.3
   arachidonate + ATP + CoA => AMP + arachidonoyl-CoA + PPi  (cytosol)
   Genes: ACSL4 or ACSBG1 or ACSL3 or ACSBG2 or SLC27A2 or ACSL1 or ACSL6 or ACSL5
   Evidence: PMID 8584017, 12525535, 11889465
   Rhea 19713; KEGG R01598; MetaNetX MNXR191026

61. long-chain-fatty-acid-CoA ligase (adrenic acid), EC 6.2.1.3
   adrenic acid + ATP + CoA => (7Z,10Z,13Z,16Z)-docosatetraenoyl-CoA + AMP + PPi  (cytosol)
   Genes: ACSL4 or ACSBG1 or ACSL3 or ACSBG2 or SLC27A2 or ACSL1 or ACSL6 or ACSL5
   MetaNetX MNXR99187

62. long-chain-fatty-acid-CoA ligase ((9Z,12Z,15Z,18Z)-TTA), EC 6.2.1.3
   (9Z,12Z,15Z,18Z)-TTA + ATP + CoA => (9Z,12Z,15Z,18Z)-tetracosatetraenoyl-CoA + AMP + PPi  (cytosol)
   Genes: ACSL4 or ACSBG1 or ACSL3 or ACSBG2 or SLC27A2 or ACSL1 or ACSL6 or ACSL5
   MetaNetX MNXR204725

63. long-chain-fatty-acid-CoA ligase ((6Z,9Z,12Z,15Z,18Z)-TPA), EC 6.2.1.3
   (6Z,9Z,12Z,15Z,18Z)-TPA + ATP + CoA => (6Z,9Z,12Z,15Z,18Z)-tetracosapentaenoyl-CoA + AMP + PPi  (cytosol)
   Genes: ACSL4 or ACSBG1 or ACSL3 or ACSBG2 or SLC27A2 or ACSL1 or ACSL6 or ACSL5
   Evidence: PMID 10479480, 9784915, 10479480, 9784915
   MetaNetX MNXR99195

64. long-chain-fatty-acid-CoA ligase ((4Z,7Z,10Z,13Z,16Z)-DPA), EC 6.2.1.3
   (4Z,7Z,10Z,13Z,16Z)-DPA + ATP + CoA => (4Z,7Z,10Z,13Z,16Z)-docosapentaenoyl-CoA + AMP + PPi  (cytosol)
   Genes: ACSL4 or ACSBG1 or ACSL3 or ACSBG2 or SLC27A2 or ACSL1 or ACSL6 or ACSL5
   MetaNetX MNXR99188

65. long-chain-fatty-acid-CoA ligase ((11Z,14Z)-eicosadienoic acid), EC 6.2.1.3
   (11Z,14Z)-eicosadienoic acid + ATP + CoA => (11Z,14Z)-eicosadienoyl-CoA + AMP + PPi  (cytosol)
   Genes: ACSL4 or ACSBG1 or ACSL3 or ACSBG2 or SLC27A2 or ACSL1 or ACSL6 or ACSL5
   MetaNetX MNXR158350

66. long-chain-fatty-acid-CoA ligase ((13Z,16Z)-docosadienoic acid), EC 6.2.1.3
   (13Z,16Z)-docosadienoic acid + ATP + CoA => (13Z,16Z)-docosadienoyl-CoA + AMP + PPi  (cytosol)
   Genes: ACSL4 or ACSBG1 or ACSL3 or ACSBG2 or SLC27A2 or ACSL1 or ACSL6 or ACSL5
   MetaNetX MNXR158351

67. long-chain-fatty-acid-CoA ligase (10,13,16-docosatriynoic acid), EC 6.2.1.3
   (10Z,13Z,16Z)-docosatrienoic acid + ATP + CoA => 10,13,16-docosatrienoyl-CoA + AMP + PPi  (cytosol)
   Genes: ACSL4 or ACSBG1 or ACSL3 or ACSBG2 or SLC27A2 or ACSL1 or ACSL6 or ACSL5

Subsystem: Fatty acid activation (cytosolic)